One subsystem of AGORA 1.03 Propionibacterium acidipropionici ATCC 4875, a genome-scale metabolic model of Propionibacterium acidipropionici ATCC 4875: 18 reactions and 5 genes.

1. Hydrolysis of L-alanyl-L-aspartate
   L-alanyl-L-aspartate + H2O <=> L-alanine + L-aspartate(1-)  (cytosol)
   Genes: (g.25121.CDS.1284 or g.25121.CDS.2173) or g.25121.CDS.2545 or (g.25121.CDS.2312 or g.25121.CDS.2936)

2. Hydrolysis of L-alanyl-L-glutamine
   L-alanyl-L-glutamine + H2O <=> L-alanine + L-glutamine  (cytosol)
   Genes: (g.25121.CDS.2173 or g.25121.CDS.1284) or g.25121.CDS.2545 or (g.25121.CDS.2936 or g.25121.CDS.2312)

3. Hydrolysis of L-alanyl-L-glutamate
   L-alanyl-L-glutamate + H2O <=> L-alanine + L-glutamate(1-)  (cytosol)
   Genes: (g.25121.CDS.2173 or g.25121.CDS.1284) or g.25121.CDS.2545 or (g.25121.CDS.2312 or g.25121.CDS.2936)

4. Hydrolysis of L-alanylglycine
   L-alanylglycine + H2O <=> L-alanine + Glycine  (cytosol)
   Genes: (g.25121.CDS.1284 or g.25121.CDS.2173) or g.25121.CDS.2545 or (g.25121.CDS.2936 or g.25121.CDS.2312)

5. Hydrolysis of L-alanyl-L-histidine
   L-alanyl-L-histidine + H2O <=> L-alanine + L-histidine  (cytosol)
   Genes: (g.25121.CDS.1284 or g.25121.CDS.2173) or g.25121.CDS.2545 or (g.25121.CDS.2936 or g.25121.CDS.2312)

6. Hydrolysis of L-alanyl-L-leucine
   L-alanyl-L-leucine + H2O <=> L-alanine + L-leucine  (cytosol)
   Genes: (g.25121.CDS.2173 or g.25121.CDS.1284) or g.25121.CDS.2545 or (g.25121.CDS.2936 or g.25121.CDS.2312)

7. Hydrolysis of L-alanyl-L-threonine
   L-alanyl-L-threonine + H2O <=> L-alanine + L-threonine  (cytosol)
   Genes: (g.25121.CDS.2173 or g.25121.CDS.1284) or g.25121.CDS.2545 or (g.25121.CDS.2312 or g.25121.CDS.2936)

8. Hydrolysis of L-methionyl-L-alanine
   H2O + L-methionyl-L-alanine <=> L-alanine + L-methionine  (cytosol)
   Genes: (g.25121.CDS.2173 or g.25121.CDS.1284) or g.25121.CDS.2545 or (g.25121.CDS.2936 or g.25121.CDS.2312)

9. Hydrolysis of Glycyl-L-methionine
   Glycyl-L-methionine + H2O <=> Glycine + L-methionine  (cytosol)
   Genes: (g.25121.CDS.2173 or g.25121.CDS.1284) or g.25121.CDS.2545 or (g.25121.CDS.2312 or g.25121.CDS.2936)

10. Hydrolysis of Glycyl-L-asparagine
   Glycyl-L-asparagine + H2O <=> L-asparagine + Glycine  (cytosol)
   Genes: (g.25121.CDS.2173 or g.25121.CDS.1284) or g.25121.CDS.2545 or (g.25121.CDS.2312 or g.25121.CDS.2936)

11. Hydrolysis of Glycyl-L-aspartate
   Glycyl-L-aspartate + H2O <=> L-aspartate(1-) + Glycine  (cytosol)
   Genes: (g.25121.CDS.2173 or g.25121.CDS.1284) or g.25121.CDS.2545 or (g.25121.CDS.2936 or g.25121.CDS.2312)

12. Hydrolysis of Glycyl-L-glutamine
   Glycyl-L-glutamine + H2O <=> L-glutamine + Glycine  (cytosol)
   Genes: (g.25121.CDS.1284 or g.25121.CDS.2173) or g.25121.CDS.2545 or (g.25121.CDS.2312 or g.25121.CDS.2936)

13. Hydrolysis of Glycyl-L-glutamate
   Glycyl-L-glutamate + H2O <=> L-glutamate(1-) + Glycine  (cytosol)
   Genes: (g.25121.CDS.2173 or g.25121.CDS.1284) or g.25121.CDS.2545 or (g.25121.CDS.2312 or g.25121.CDS.2936)

14. Hydrolysis of Glycylleucine, EC 3.4.11.2
   Glycylleucine + H2O <=> Glycine + L-leucine  (cytosol)
   Genes: (g.25121.CDS.2173 or g.25121.CDS.1284) or g.25121.CDS.2545 or (g.25121.CDS.2312 or g.25121.CDS.2936)

15. Hydrolysis of Glycylphenylalanine, EC 3.4.11.2, 3.4.13
   Glycylphenylalanine + H2O <=> Glycine + L-phenylalanine  (cytosol)
   Genes: (g.25121.CDS.1284 or g.25121.CDS.2173) or g.25121.CDS.2545 or (g.25121.CDS.2312 or g.25121.CDS.2936)

16. Hydrolysis of Prolylglycine, EC 3.4.13.18
   Glycylproline + H2O <=> Glycine + L-proline  (cytosol)
   Genes: (g.25121.CDS.1284 or g.25121.CDS.2173) or g.25121.CDS.2545 or (g.25121.CDS.2936 or g.25121.CDS.2312)

17. Hydrolysis of Glycyl-L-tyrosine
   Glycyl-L-tyrosine + H2O <=> Glycine + L-tyrosine  (cytosol)
   Genes: (g.25121.CDS.2173 or g.25121.CDS.1284) or g.25121.CDS.2545 or (g.25121.CDS.2312 or g.25121.CDS.2936)

18. Gly-Cys aminopeptidase
   Gly-Cys + H2O => L-cysteine + Glycine  (cytosol)
   Genes: (g.25121.CDS.2173 or g.25121.CDS.1284) or g.25121.CDS.2545 or (g.25121.CDS.2312 or g.25121.CDS.2936)

Genes: g.25121.CDS.1284, g.25121.CDS.2173, g.25121.CDS.2545, g.25121.CDS.2312, g.25121.CDS.2936

Subsystem: Peptide metabolism